One subsystem of TRUNC_100 (petemeng/metagenomics-best-practices), a genome-scale metabolic model of an organism or community that the file does not name: 3 reactions and 1 gene.

- H2O + Uridine <-> Uracil + D-Ribose in the cytosol. Uridine ribohydrolase (EC 3.2.2.3), encoded by TRUNC_100__k141_51470_7.
- H2O + Uridine <-> Uracil + beta-D-Ribofuranose in the cytosol. Uridine ribohydrolase (EC 3.2.2.3), encoded by TRUNC_100__k141_51470_7.
- H2O + Cytidine <-> D-Ribose + Cytosine in the cytosol. Cytidine ribohydrolase (EC 3.2.2.3), encoded by TRUNC_100__k141_51470_7.

Subsystem: pyrimidine ribonucleosides salvage III